16bestgem Phaeodactylum tricornutum: icosapentaenoate biosynthesis V (8-desaturase, lower eukaryotes)
Organism: Phaeodactylum tricornutum
4 reactions and 16 genes.

reaction | equation | compartment | EC | gene rule | PMID
RXN-12997 | (2E,11Z,14Z,17Z)-icosatetraenoyl-CoA + NADH + H+ -> (11Z,14Z,17Z)-icosatrienoyl-CoA + NAD+ | cytosol | - | (PHATRDRAFT_54442) or (PHATRDRAFT_28009) or (PHATR_46656) | -
RXN-13441 | malonyl-CoA + α-linolenoyl-CoA + H+ -> (11Z,14Z,17Z)-3-oxoicosatrienoyl-CoA + CoA + CO2 | cytosol | - | (PHATRDRAFT_49867 and PHATRDRAFT_16376) or (PHATRDRAFT_22274 and PHATRDRAFT_20508) or (PHATR_5175) or (PHATRDRAFT_26714) or (PHATRDRAFT_44892) or (PHATRDRAFT_34485) | -
RXN-12994 | (11Z,14Z,17Z)-3-oxoicosatrienoyl-CoA + NAD(P)H + H+ -> (3R,11Z,14Z,17Z)-3-hydroxyicosatrienoyl-CoA + NAD(P)+ | cytosol | - | (PHATRDRAFT_20677) or (PHATRDRAFT_25360) or (PHATR_10213) | -
RXN-8350: delta 5 fatty acid desaturase | a [glycerolipid]-(8Z,11Z,14Z,17Z)-icosatetraenoate + dioxygen + 2 a ferrocytochrome b5 + 2 H+ -> a [glycerolipid]-(5Z,8Z,11Z,14Z,17Z)-icosapentaenoate + 2 H2O + 2 a ferricytochrome b5 | cytosol | - | (PHATR_46830) or (PHATRDRAFT_22459) | -